BU (cumbof/muODE): L-threonine degradation II
Organism: an organism or community that the file does not name
3 reactions and 3 genes.

1. Acetyl-CoA:glycine C-acetyltransferase, EC 2.3.1.29
   Acetyl-CoA + Glycine ⇌ CoA + 2-Amino-acetoacetate  (cytosol)
   Genes: CP102263_1_2993 or CP102263_1_3342

2. Acetyl-CoA:glycine C-acetyltransferase, EC 2.3.1.29
   Acetyl-CoA + Glycine ⇌ CoA + L-2-Amino-acetoacetate  (cytosol)
   Genes: CP102263_1_2993 or CP102263_1_3342
   KEGG R00371; MetaNetX MNXR100313

3. L-Threonine:NAD+ oxidoreductase, EC 1.1.1.103
   NAD + L-Threonine → H+ + NADH + L-2-Amino-acetoacetate  (cytosol)
   Genes: CP102263_1_448
   KEGG R01465; MetaNetX MNXR103402